EMBL GEMs Agrobacterium fabrum str C58: Threonine and Lysine Metabolism
Organism: Agrobacterium fabrum str C58
13 reactions and 20 genes.
The model file names no subsystems; reactions are grouped by the subsystem or pathway that their identifiers have in BiGG, VMH, KEGG or MetaCyc, so a group may be only a fragment of its pathway.

- L-Aspartate + ATP <-> 4-Phospho-L-aspartate + ADP in the cytosol. Aspartate kinase (EC 2.7.2.4), encoded by NP_356477.2.
- L-Aspartate 4-semialdehyde + Nicotinamide adenine dinucleotide phosphate + Phosphate <-> 4-Phospho-L-aspartate + H+ + Nicotinamide adenine dinucleotide phosphate - reduced in the cytosol. Aspartate-semialdehyde dehydrogenase (EC 1.2.1.11), encoded by NP_355438.2.
- L-Allo-threonine + Nicotinamide adenine dinucleotide phosphate <-> L-2-Amino-3-oxobutanoate + H+ + Nicotinamide adenine dinucleotide phosphate - reduced in the cytosol. L-allo-threonine dehydrogenase (EC 1.1.1.381), encoded by NP_353879.2 or NP_356536.1.
- L-Homoserine + Nicotinamide adenine dinucleotide phosphate <-> L-Aspartate 4-semialdehyde + H+ + Nicotinamide adenine dinucleotide phosphate - reduced in the cytosol. Homoserine dehydrogenase (NADPH) (EC 1.1.1.3), encoded by NP_354583.2.
- L-Aspartate 4-semialdehyde + Pyruvate -> 2,3-Dihydrodipicolinate + H+ + 2 H2O in the cytosol. Dihydrodipicolinate synthase, encoded by NP_354047.1 or NP_356681.1 or NP_396001.2 or NP_396327.1 or NP_396391.1.
- 2,3-Dihydrodipicolinate + H+ + Nicotinamide adenine dinucleotide phosphate - reduced -> Nicotinamide adenine dinucleotide phosphate + 2,3,4,5-Tetrahydrodipicolinate in the cytosol. Dihydrodipicolinate reductase (NADPH) (EC 1.3.1.26), encoded by NP_353218.2.
- H2O + Succinyl-CoA + 2,3,4,5-Tetrahydrodipicolinate -> Coenzyme A + N-Succinyl-2-L-amino-6-oxoheptanedioate in the cytosol. Tetrahydrodipicolinate succinylase (EC 2.3.1.117), encoded by NP_353403.2 or NP_353744.2.
- 2-Oxoglutarate + N-Succinyl-LL-2,6-diaminoheptanedioate <-> L-Glutamate + N-Succinyl-2-L-amino-6-oxoheptanedioate in the cytosol. Succinyldiaminopimelate transaminase (EC 2.6.1.17), encoded by NP_353456.1.
- ATP + L-Homoserine -> ADP + H+ + O-Phospho-L-homoserine in the cytosol. Homoserine kinase (EC 2.7.1.39), encoded by NP_353799.1.
- H2O + O-Phospho-L-homoserine -> Phosphate + L-Threonine in the cytosol. Threonine synthase (EC 4.2.3.1), encoded by NP_353811.3.
- H2O + N-Succinyl-LL-2,6-diaminoheptanedioate -> LL-2,6-Diaminoheptanedioate + Succinate in the cytosol. Succinyl-diaminopimelate desuccinylase (EC 3.5.1.18), encoded by NP_353402.1.
- LL-2,6-Diaminoheptanedioate <-> Meso-2,6-Diaminoheptanedioate in the cytosol. Diaminopimelate epimerase (EC 5.1.1.7), encoded by NP_355630.1.
- Meso-2,6-Diaminoheptanedioate + H+ -> CO2 + L-Lysine in the cytosol. Diaminopimelate decarboxylase (EC 4.1.1.20), encoded by NP_354660.2 or NP_357011.1.

Genes: NP_355438.2, NP_356477.2, NP_353879.2, NP_356536.1, NP_354660.2, NP_357011.1, NP_355630.1, NP_353218.2, NP_354047.1, NP_356681.1, NP_396001.2, NP_396327.1, NP_396391.1, NP_354583.2, NP_353799.1, NP_353402.1, NP_353456.1, NP_353403.2, NP_353744.2, NP_353811.3